Path2Models BMID000000142724: D-Alanine metabolism
Organism: Riemerella anatipestifer (strain ATCC 11845 / DSM 15868 / JCM 9532 / NCTC 11014)
2 reactions and 2 genes.
The model assigns no subsystems; reactions are grouped by the KEGG pathway of their KEGG reaction, so a group may be only a fragment of its pathway. Arrows are two-way because the pipeline did not curate directions.

1. D-alanine:D-alanine ligase (ADP-forming) (MNXR614_i), EC 6.3.2.4
   H(+) + D-alanyl-D-alanine + ADP + phosphate <-> 2 D-alanine zwitterion + ATP  (intracellular)
   Genes: RA0C_1871

2. alanine racemase (MNXR626_i), EC 5.1.1.1
   D-alanine zwitterion <-> L-alanine zwitterion  (intracellular)
   Genes: RA0C_1428